allantoin degradation to ureidoglycolate I (urea producing) in an organism or community that the file does not name
Subsystem of BO (cumbof/muODE), a genome-scale metabolic model of an organism or community that the file does not name. It holds 3 reactions and 1 gene.

reaction | equation | compartment | EC | gene rule | PMID
rxn01748_c0: Allantoin amidohydrolase | H2O + Allantoin -> Allantoate | cytosol | 3.5.2.5 | CP012938_1_130 | -
rxn15333_c0: Allantoin amidohydrolase | H2O + (R)-Allantoin -> Allantoate | cytosol | 3.5.2.5 | CP012938_1_130 | -
rxn15334_c0: (S)(+)-Allantoin amidohydrolase | H2O + (S)-(+)-allantoin -> Allantoate | cytosol | 3.5.2.5 | CP012938_1_130 | -